One subsystem of AGORA2 Eubacterium siraeum DSM 15702, a genome-scale metabolic model of Eubacterium siraeum DSM 15702, version 2.01: 12 reactions and 14 genes.

1. acetylglutamate kinase, EC 2.7.2.8
   N-acetyl-L-glutamate(2-) + ATP -> N-acetyl-L-gamma-glutamyl phosphate(3-) + ADP  (cytosol)
   Genes: 428128.7.256.peg or 428128.7.287_19_1.peg

2. N-acetylornithine carbamoyltransferase, EC 2.1.3.9
   N(2)-acetyl-L-ornithine + Carbamoyl phosphate -> N-Acetyl-L-citrulline + hydrogenphosphate  (cytosol)
   Genes: 428128.7.peg.290

3. acetylornithine transaminase, EC 2.6.1.11
   N(2)-acetyl-L-ornithine + 2-Oxoglutarate <-> 2-acetamido-5-oxopentanoate + L-glutamate  (cytosol)
   Genes: 428128.7.286_7.peg

4. glutamate 5-kinase, EC 2.7.2.11
   ATP + L-glutamate -> ADP + L-Glutamate 5-phosphate  (cytosol)
   Genes: 428128.7.1531.peg

5. Glutamate-5-semialdehyde dehydrogenase, reversible, EC 1.2.1.41
   L-Glutamate 5-phosphate + proton + Nicotinamide adenine dinucleotide phosphate - reduced <-> L-Glutamate 5-semialdehyde + Nicotinamide adenine dinucleotide phosphate + hydrogenphosphate  (cytosol)
   Genes: 428128.7.1532.peg

6. Adenosylmethionine Decarboxylase, EC 4.1.1.50
   S-Adenosyl-L-methionine + proton <-> S-Adenosylmethioninamine + Carbon dioxide  (cytosol)
   Genes: 428128.7.peg.704

7. arginine decarboxylase, EC 4.1.1.19
   L-arginine + proton -> agmatinium(2+) + Carbon dioxide  (cytosol)
   Genes: 428128.7.peg.257 or 428128.7.peg.702

8. Agmantine deiminase, EC 3.5.3.12
   agmatinium(2+) + Water -> N-Carbamoylputrescine + Ammonium  (cytosol)
   Genes: 428128.7.peg.1882

9. N-Carbamoylputrescine amidase, EC 3.5.1.53
   Water + 2 proton + N-Carbamoylputrescine -> Carbon dioxide + Ammonium + Putrescine  (cytosol)
   Genes: 428128.7.peg.1881

10. L-Erythro-4-Hydroxyglutamate:2-Oxoglutarate Aminotransferase, EC 2.6.1.1
   2-Oxoglutarate + erythro-4-hydroxy-L-glutamate(1-) -> 4-hydroxy-2-oxoglutarate(2-) + L-glutamate  (cytosol)
   Genes: 428128.7.peg.1941 or 428128.7.peg.355

11. L-ProlineNADP+ 5-oxidoreductase, EC 1.5.1.2
   Nicotinamide adenine dinucleotide phosphate + L-proline <-> 1-Pyrroline-5-carboxylate + 2 proton + Nicotinamide adenine dinucleotide phosphate - reduced  (cytosol)
   Genes: 428128.7.peg.1436

12. L-ProlineNAD+ 5-Oxidoreductase, EC 1.5.1.2, 1.5.99.8
   Nicotinamide adenine dinucleotide + L-proline -> 1-Pyrroline-5-carboxylate + 2 proton + Nicotinamide adenine dinucleotide - reduced  (cytosol)
   Genes: 428128.7.peg.1436

Subsystem: Arginine and proline metabolism